One subsystem of HOT1A3_2OrMore_nogap_model_SEED_model (wosnat/HOT1A3-model), a genome-scale metabolic model of an organism or community that the file does not name: 45 reactions and 10 genes.
The model file names no subsystems; reactions are grouped by the subsystem or pathway that their identifiers have in BiGG, VMH, KEGG or MetaCyc, so a group may be only a fragment of its pathway.

1. H2Ot5
   H2O [extracellular_0] <-> H2O [cytosol_0]
   Genes: unknown gene

2. NAD(P) transhydrogenase (periplasm), EC 1.6.1.1
   NADH [cytosol_0] + NADP [cytosol_0] + 2 H+ [extracellular_0] -> NAD [cytosol_0] + NADPH [cytosol_0] + 2 H+ [cytosol_0]
   Genes: ACZ81_RS16255

3. phosphate transporting ATPase, EC 3.6.3.27, 3.A.1.7.-, 7.3.2.1
   H2O [cytosol_0] + ATP [cytosol_0] + Phosphate [extracellular_0] -> ADP [cytosol_0] + 2 Phosphate [cytosol_0] + H+ [cytosol_0]
   Genes: ACZ81_RS04035

4. L-lactate reversible transport via proton symport
   H+ [extracellular_0] + L-Lactate [extracellular_0] <-> H+ [cytosol_0] + L-Lactate [cytosol_0]
   Genes: ACZ81_RS12900

5. O2 transport via diffusion
   O2 [extracellular_0] -> O2 [cytosol_0]
   Genes: unknown gene

6. CO2 transporter via diffusion
   CO2 [extracellular_0] <-> CO2 [cytosol_0]
   Genes: unknown gene

7. D glucose transport via PEP Pyr PTS
   D-Glucose [extracellular_0] + Phosphoenolpyruvate [cytosol_0] -> D-glucose-6-phosphate [cytosol_0] + Pyruvate [cytosol_0]
   Genes: unknown gene

8. Na plus Proline L symporter
   L-Proline [extracellular_0] + Na+ [extracellular_0] <-> L-Proline [cytosol_0] + Na+ [cytosol_0]
   Genes: ACZ81_RS06100 or ACZ81_RS09455

9. L-proline transport in via proton symport
   L-Proline [extracellular_0] + H+ [extracellular_0] <-> H+ [cytosol_0] + L-Proline [cytosol_0]
   Genes: unknown gene

10. ATP phosphohydrolase ferric ion transporting, EC 3.6.3.30, 7.2.2.e
   H2O [cytosol_0] + ATP [cytosol_0] + fe3 [extracellular_0] -> ADP [cytosol_0] + Phosphate [cytosol_0] + H+ [cytosol_0] + fe3 [cytosol_0]
   Genes: unknown gene

11. cytochrome-c oxidase (H+/e- = 2), EC 1.9.3.1
   0.5 O2 [cytosol_0] + 6 H+ [cytosol_0] + 2 Cytochrome c2+ [cytosol_0] -> H2O [cytosol_0] + 4 H+ [extracellular_0] + 2 Cytochrome c3+ [cytosol_0]
   Genes: ACZ81_RS19555 or ACZ81_RS19565

12. Methanol diffusion
   Methanol [extracellular_0] <-> Methanol [cytosol_0]
   Genes: unknown gene

13. L-alanine transport in via proton symport
   H+ [extracellular_0] + L-Alanine [extracellular_0] <-> L-Alanine [cytosol_0] + H+ [cytosol_0]
   Genes: unknown gene

14. Biotin uptake
   BIOT [extracellular_0] + H+ [extracellular_0] <-> BIOT [cytosol_0] + H+ [cytosol_0]
   Genes: unknown gene

15. L-asparagine transport in via proton symport
   H+ [extracellular_0] + L-Asparagine [extracellular_0] <-> L-Asparagine [cytosol_0] + H+ [cytosol_0]
   Genes: unknown gene

16. Thiamine transporter
   Thiamin [extracellular_0] + H+ [extracellular_0] <-> H+ [cytosol_0] + Thiamin [cytosol_0]
   Genes: unknown gene

17. Aspartate-H+ symport
   L-Aspartate [extracellular_0] + H+ [extracellular_0] <-> H+ [cytosol_0] + L-Aspartate [cytosol_0]
   Genes: unknown gene

18. L-tryptophan transport in via proton symport, EC 2.A.3.1.-
   H+ [extracellular_0] + L-Tryptophan [extracellular_0] <-> L-Tryptophan [cytosol_0] + H+ [cytosol_0]
   Genes: unknown gene

19. Cob(1)alamin transport via ABC system (periplasm), EC 3.6.3.33
   Cbl [extracellular_0] + ATP [cytosol_0] + H2O [cytosol_0] <-> Phosphate [cytosol_0] + ADP [cytosol_0] + Cbl [cytosol_0] + H+ [cytosol_0]
   Genes: unknown gene

20. S adenosylmethionine permease SAM3
   S-Adenosyl-L-methionine [extracellular_0] + H+ [extracellular_0] <-> S-Adenosyl-L-methionine [cytosol_0] + H+ [cytosol_0]
   Genes: unknown gene

21. L-cysteine reversible transport via proton symport
   L-Cysteine [extracellular_0] + H+ [extracellular_0] <-> H+ [cytosol_0] + L-Cysteine [cytosol_0]
   Genes: unknown gene

22. TYRt6, EC 2.A.3.1.-
   L-Tyrosine [extracellular_0] + H+ [extracellular_0] <-> H+ [cytosol_0] + L-Tyrosine [cytosol_0]
   Genes: unknown gene

23. L lysine transport out via proton antiport reversible
   H+ [extracellular_0] + L-Lysine [cytosol_0] <-> H+ [cytosol_0] + L-Lysine [extracellular_0]
   Genes: unknown gene

24. SERt2, EC 2.A.42.-.-
   H+ [extracellular_0] + L-Serine [extracellular_0] <-> L-Serine [cytosol_0] + H+ [cytosol_0]
   Genes: unknown gene

25. spermidine transport in via proton antiport
   H+ [extracellular_0] + Spermidine [cytosol_0] <-> Spermidine [extracellular_0] + H+ [cytosol_0]
   Genes: unknown gene

26. GLUt2
   L-Glutamate [extracellular_0] + H+ [extracellular_0] <-> H+ [cytosol_0] + L-Glutamate [cytosol_0]
   Genes: unknown gene

27. L-glutamine reversible transport via proton symport
   L-Glutamine [extracellular_0] + H+ [extracellular_0] <-> L-Glutamine [cytosol_0] + H+ [cytosol_0]
   Genes: unknown gene

28. L-valine transport in via proton symport
   L-Valine [extracellular_0] + H+ [extracellular_0] <-> H+ [cytosol_0] + L-Valine [cytosol_0]
   Genes: unknown gene

29. Branched chain amino acid:H+ symporter (Isoleucine)
   L-Isoleucine [extracellular_0] + H+ [extracellular_0] <-> H+ [cytosol_0] + L-Isoleucine [cytosol_0]
   Genes: unknown gene

30. folate transport via proton simport
   Folate [extracellular_0] + H+ [extracellular_0] <-> Folate [cytosol_0] + H+ [cytosol_0]
   Genes: unknown gene

31. riboflavin transport in via proton symport
   Riboflavin [extracellular_0] + H+ [extracellular_0] <-> H+ [cytosol_0] + Riboflavin [cytosol_0]
   Genes: unknown gene

32. Branched chain amino acid:H+ symporter (Leucine)
   H+ [extracellular_0] + L-Leucine [extracellular_0] <-> L-Leucine [cytosol_0] + H+ [cytosol_0]
   Genes: unknown gene

33. THRt2
   H+ [extracellular_0] + L-Threonine [extracellular_0] <-> L-Threonine [cytosol_0] + H+ [cytosol_0]
   Genes: unknown gene

34. Transport of putrescine extracellular
   Putrescine [extracellular_0] + H+ [extracellular_0] <-> H+ [cytosol_0] + Putrescine [cytosol_0]
   Genes: unknown gene

35. ARGt2
   H+ [extracellular_0] + L-Arginine [extracellular_0] <-> H+ [cytosol_0] + L-Arginine [cytosol_0]
   Genes: unknown gene

36. Heme transport via ABC system
   ATP [cytosol_0] + H2O [cytosol_0] + Heme [extracellular_0] <-> Phosphate [cytosol_0] + ADP [cytosol_0] + H+ [cytosol_0] + Heme [cytosol_0]
   Genes: unknown gene

37. L-methionine reversible transport via proton symport
   H+ [extracellular_0] + L-Methionine [extracellular_0] <-> H+ [cytosol_0] + L-Methionine [cytosol_0]
   Genes: unknown gene

38. Nicotinate transport Plasma membrane
   Niacin [extracellular_0] <-> Niacin [cytosol_0]
   Genes: unknown gene

39. PHEt6, EC 2.A.3.1.-
   H+ [extracellular_0] + L-Phenylalanine [extracellular_0] <-> H+ [cytosol_0] + L-Phenylalanine [cytosol_0]
   Genes: unknown gene

40. Pantothenate reversible transport via proton symport
   PAN [extracellular_0] + H+ [extracellular_0] <-> H+ [cytosol_0] + PAN [cytosol_0]
   Genes: unknown gene

41. HISt2
   L-Histidine [extracellular_0] + H+ [extracellular_0] <-> H+ [cytosol_0] + L-Histidine [cytosol_0]
   Genes: unknown gene

42. glycine transport in/out via proton symport, EC 2.A.3.1.-
   H+ [extracellular_0] + Glycine [extracellular_0] <-> Glycine [cytosol_0] + H+ [cytosol_0]
   Genes: unknown gene

43. Pyridoxal transport
   Pyridoxal [extracellular_0] <-> Pyridoxal [cytosol_0]
   Genes: unknown gene

44. Mg2 plus importing ATPase, EC 3.6.3.2, 7.2.2.m
   H2O [cytosol_0] + ATP [cytosol_0] + Mg [extracellular_0] -> ADP [cytosol_0] + Phosphate [cytosol_0] + H+ [cytosol_0] + Mg [cytosol_0]
   Genes: unknown gene

45. magnesium transport in/out via permease (no H+), EC 1.A.35.-.-
   Mg [cytosol_0] <-> Mg [extracellular_0]
   Genes: ACZ81_RS00640 or ACZ81_RS00790 or ACZ81_RS03705

Subsystem: Transport